One subsystem of 16bestgem Ectocarpus sp6 SP, a genome-scale metabolic model of Ectocarpus: 8 reactions and 26 genes.

1. (S)-Malate hydro-lyase
   (S)-malate <=> fumarate + H2O  (cytosol)
   Genes: (Ecto_sp6_S_contig59_14501_1) or (Ecto_sp6_S_contig57_14306_1) or (Ecto_sp6_S_contig90_18354_1) or (Ecto_sp6_S_contig16_4395_1)

2. Beta-ketoglutaric-isocitric carboxylase
   D-threo-isocitrate + NAD+ => 2-oxoglutarate + CO2 + NADH  (cytosol)
   Genes: (Ecto_sp6_S_contig56_14204_1) or (Ecto_sp6_S_contig3_9047_1)

3. 2-oxoglutarate dehydrogenase complex
   2-oxoglutarate + CoA + NAD+ => succinyl-CoA + CO2 + NADH  (cytosol)
   Genes: (Ecto_sp6_S_contig40_11823_1) or (Ecto_sp6_S_contig50_13423_1 and Ecto_sp6_S_contig336_10076_1) or (Ecto_sp6_S_contig27_8196_1) or (Ecto_sp6_S_contig3_9134_1)

4. Succinate:CoA ligase (ADP-forming)
   succinate + CoA + ATP <=> succinyl-CoA + ADP + phosphate  (cytosol)
   Genes: (Ecto_sp6_S_contig27_8288_1) or (Ecto_sp6_S_contig29_8607_1)

5. Succinate:CoA ligase (GDP-forming)
   succinate + GTP + CoA <=> succinyl-CoA + GDP + phosphate  (cytosol)
   Genes: (Ecto_sp6_S_contig27_8288_1) or (Ecto_sp6_S_contig29_8607_1)

6. (S)-malate:NAD+ oxidoreductase
   (S)-malate + NAD+ <=> oxaloacetate + NADH + H+  (cytosol)
   Genes: (Ecto_sp6_S_contig156_4311_1) or (Ecto_sp6_S_contig19_5489_1) or (Ecto_sp6_S_contig41_12001_1) or (Ecto_sp6_S_contig25_7593_1) or (Ecto_sp6_S_contig8_17078_1)

7. Citrate oxaloacetate-lyase ((pro-3S)-CH2COO- -> acetyl-CoA)
   acetyl-CoA + H2O + oxaloacetate => citrate + CoA + H+  (cytosol)
   Genes: (Ecto_sp6_S_contig78_16835_1) or (Ecto_sp6_S_contig64_15270_1 and Ecto_sp6_S_contig302_9310_1)

8. succinate dehydrogenase (irreversible)
   a ubiquinone + succinate => a ubiquinol + fumarate  (cytosol)
   Genes: (Ecto_sp6_S_contig11_1223_1) or (Ecto_sp6_S_contig37_10780_1) or (Ecto_sp6_S_contig40_11707_1) or (Ecto_sp6_S_contig6_14709_1) or (Ecto_sp6_S_contig81_17373_1)

Subsystem: TCA cycle III (animals)